Biosynthesis of cofactors - Thiomicrorhabdus xiamenensis
KEGG pathway txa01240
Organism: Thiomicrorhabdus xiamenensis (Prokaryotes > Bacteria > other Gammaproteobacteria > Thiomicrorhabdus)
Projected from a reference pathway through KEGG orthologs, so not all of it need apply to this organism.
Class: Pathway map

[Heme biosynthesis, plants and bacteria, glutamate => heme (module M00121, complete in this genome)]
(1) L-Glutamate => L-Glutamyl-tRNA(Glu). tRNA(Glu) + L-Glutamate + ATP <=> L-Glutamyl-tRNA(Glu) + Diphosphate + AMP (R05578, EC 6.1.1.17). Catalysed by glutamyl-tRNA synthetase: gltX (HQN79_06165).
(2) L-Glutamyl-tRNA(Glu) => (S)-4-Amino-5-oxopentanoate. L-Glutamyl-tRNA(Glu) + NADPH + H+ <=> (S)-4-Amino-5-oxopentanoate + tRNA(Glu) + NADP+ (R04109, EC 1.2.1.70). Catalysed by glutamyl-tRNA reductase: HQN79_10285.
(3) (S)-4-Amino-5-oxopentanoate => 5-Aminolevulinate. 5-Aminolevulinate <=> (S)-4-Amino-5-oxopentanoate (R02272, EC 5.4.3.8). Catalysed by glutamate-1-semialdehyde 2,1-aminomutase: hemL (HQN79_07780).
(4) 5-Aminolevulinate => Porphobilinogen. 2 5-Aminolevulinate <=> Porphobilinogen + 2 H2O (R00036, EC 4.2.1.24). Catalysed by porphobilinogen synthase: hemB (HQN79_00760).
(5) Porphobilinogen => Hydroxymethylbilane. 4 Porphobilinogen + H2O <=> Hydroxymethylbilane + 4 Ammonia (R00084, EC 2.5.1.61). Catalysed by hydroxymethylbilane synthase: hemC (HQN79_00630).
(6) Hydroxymethylbilane => Uroporphyrinogen III. Hydroxymethylbilane <=> Uroporphyrinogen III + H2O (R03165, EC 4.2.1.75). Catalysed by uroporphyrinogen-III synthase: HQN79_00635.
(7) Uroporphyrinogen III => Coproporphyrinogen III. Uroporphyrinogen III <=> Coproporphyrinogen III + 4 CO2 (R03197, EC 4.1.1.37). Catalysed by uroporphyrinogen decarboxylase: hemE (HQN79_11180).
(8) Coproporphyrinogen III => Protoporphyrinogen IX. Coproporphyrinogen III + Oxygen <=> Protoporphyrinogen IX + 2 CO2 + 2 H2O (R03220, EC 1.3.3.3). Catalysed by coproporphyrinogen III oxidase: hemF (HQN79_00080). Alternatively: Coproporphyrinogen III + 2 S-Adenosyl-L-methionine <=> Protoporphyrinogen IX + 2 CO2 + 2 L-Methionine + 2 5'-Deoxyadenosine (R06895, EC 1.3.98.3). Catalysed by oxygen-independent coproporphyrinogen III oxidase: hemN (HQN79_02790).
(9) Protoporphyrinogen IX => Protoporphyrin. Protoporphyrinogen IX + 3 Quinone <=> Protoporphyrin + 3 Hydroquinone (R09489, EC 1.3.5.3). Catalysed by menaquinone-dependent protoporphyrinogen oxidase: hemG (HQN79_01145). Alternatively: Protoporphyrinogen IX + 3 Acceptor <=> Protoporphyrin + 3 Reduced acceptor (R12605, EC 1.3.99.-). Catalysed by protoporphyrinogen IX oxidase: HQN79_06820.
(10) Protoporphyrin => Heme. Protoporphyrin + Fe2+ <=> Heme + 2 H+ (R00310, EC 4.98.1.1). Catalysed by protoporphyrin/coproporphyrin ferrochelatase: HQN79_02240.

[Cobalamin biosynthesis, cobyrinate a,c-diamide => cobalamin (module M00122, complete in this genome)]
(1) Cob(II)yrinate a,c diamide => Adenosyl cobyrinate a,c diamide. 2 ATP + 2 Cob(II)yrinate a,c diamide + [Reduced NADPH---hemoprotein reductase] <=> 2 Triphosphate + 2 Adenosyl cobyrinate a,c diamide + [Oxidized NADPH---hemoprotein reductase] (R12184, EC 2.5.1.17). Catalysed by cob(I)alamin adenosyltransferase: cobO (HQN79_05310).
(2) Adenosyl cobyrinate a,c diamide => Adenosyl cobyrinate hexaamide. Adenosyl cobyrinate a,c diamide + 4 L-Glutamine + 4 ATP + 4 H2O <=> Adenosyl cobyrinate hexaamide + 4 L-Glutamate + 4 Orthophosphate + 4 ADP (R05225, EC 6.3.5.10). Catalysed by adenosylcobyric acid synthase: HQN79_05330.
(3) Adenosyl cobyrinate hexaamide => Adenosyl cobinamide. ATP + Adenosyl cobyrinate hexaamide + (R)-1-Aminopropan-2-ol <=> ADP + Orthophosphate + Adenosyl cobinamide (R07302, EC 6.3.1.10). Catalysed by adenosylcobinamide-phosphate synthase: cobD (HQN79_05300).
(4) Adenosyl cobinamide => Adenosyl cobinamide phosphate. Adenosyl cobinamide + ATP <=> Adenosyl cobinamide phosphate + ADP (R05221, EC 2.7.1.156). Catalysed by adenosylcobinamide kinase / adenosylcobinamide-phosphate guanylyltransferase: cobU (HQN79_05225). Alternatively: Adenosyl cobinamide + GTP <=> Adenosyl cobinamide phosphate + GDP (R06558, EC 2.7.1.156). Catalysed by adenosylcobinamide kinase / adenosylcobinamide-phosphate guanylyltransferase: cobU.
  Alternative to steps 3-4: Adenosyl cobyrinate hexaamide => Adenosyl cobinamide phosphate. Adenosyl cobyrinate hexaamide + D-1-Aminopropan-2-ol O-phosphate + ATP <=> Adenosyl cobinamide phosphate + ADP + Orthophosphate (R06529, EC 6.3.1.10). Catalysed by adenosylcobinamide-phosphate synthase: cobD.
(5) Adenosyl cobinamide phosphate => Adenosine-GDP-cobinamide. Adenosyl cobinamide phosphate + GTP <=> Adenosine-GDP-cobinamide + Diphosphate (R05222, EC 2.7.7.62). Catalysed by adenosylcobinamide kinase / adenosylcobinamide-phosphate guanylyltransferase: cobU.
(6) New starting compound: Dimethylbenzimidazole => N1-(5-Phospho-alpha-D-ribosyl)-5,6-dimethylbenzimidazole. Nicotinate D-ribonucleotide + Dimethylbenzimidazole <=> Nicotinate + N1-(5-Phospho-alpha-D-ribosyl)-5,6-dimethylbenzimidazole + H+ (R04148, EC 2.4.2.21). Catalysed by nicotinate-nucleotide--dimethylbenzimidazole phosphoribosyltransferase: HQN79_05230.
(7) N1-(5-Phospho-alpha-D-ribosyl)-5,6-dimethylbenzimidazole => alpha-Ribazole. N1-(5-Phospho-alpha-D-ribosyl)-5,6-dimethylbenzimidazole + H2O <=> alpha-Ribazole + Orthophosphate (R04594, EC 3.1.3.73). Catalysed by alpha-ribazole phosphatase: HQN79_05235.
(8) Adenosine-GDP-cobinamide + alpha-Ribazole => Cobamide coenzyme. Cobamide coenzyme + GMP <=> Adenosine-GDP-cobinamide + alpha-Ribazole (R05223, EC 2.7.8.26). Catalysed by adenosylcobinamide-GDP ribazoletransferase: HQN79_05240.

[Pimeloyl-ACP biosynthesis, BioC-BioH pathway, malonyl-ACP => pimeloyl-ACP (module M00572, complete in this genome)]
(1) Malonyl-[acyl-carrier protein] => Malonyl-[acp] methyl ester. S-Adenosyl-L-methionine + Malonyl-[acyl-carrier protein] <=> S-Adenosyl-L-homocysteine + Malonyl-[acp] methyl ester (R09543, EC 2.1.1.197). Catalysed by malonyl-CoA O-methyltransferase: bioC (HQN79_00890).
(2) Malonyl-[acp] methyl ester => 3-Ketoglutaryl-[acp] methyl ester. Malonyl-[acp] methyl ester + Malonyl-[acyl-carrier protein] <=> 3-Ketoglutaryl-[acp] methyl ester + CO2 + Acyl-carrier protein (R10115, EC 2.3.1.179, 2.3.1.41). Catalysed by 3-oxoacyl-[acyl-carrier-protein] synthase I: fabB (HQN79_01550); 3-oxoacyl-[acyl-carrier-protein] synthase II: fabF (HQN79_04750).
(3) 3-Ketoglutaryl-[acp] methyl ester => 3-Hydroxyglutaryl-[acp] methyl ester. 3-Ketoglutaryl-[acp] methyl ester + NADPH + H+ <=> 3-Hydroxyglutaryl-[acp] methyl ester + NADP+ (R10116, EC 1.1.1.100). Catalysed by 3-oxoacyl-[acyl-carrier protein] reductase: fabG (HQN79_04740).
(4) 3-Hydroxyglutaryl-[acp] methyl ester => Enoylglutaryl-[acp] methyl ester. 3-Hydroxyglutaryl-[acp] methyl ester <=> Enoylglutaryl-[acp] methyl ester + H2O (R10117, EC 4.2.1.59). Catalysed by 3-hydroxyacyl-[acyl-carrier-protein] dehydratase: fabZ (HQN79_06455).
(5) Enoylglutaryl-[acp] methyl ester => Glutaryl-[acp] methyl ester. Enoylglutaryl-[acp] methyl ester + NADPH + H+ <=> Glutaryl-[acp] methyl ester + NADP+ (R10118, EC 1.3.1.10). Catalysed by enoyl-[acyl-carrier protein] reductase I: HQN79_05855.
(6) Glutaryl-[acp] methyl ester => 3-Ketopimeloyl-[acp] methyl ester. Glutaryl-[acp] methyl ester + Malonyl-[acyl-carrier protein] <=> 3-Ketopimeloyl-[acp] methyl ester + CO2 + Acyl-carrier protein (R10119, EC 2.3.1.179, 2.3.1.41). Catalysed by 3-oxoacyl-[acyl-carrier-protein] synthase I: fabB; 3-oxoacyl-[acyl-carrier-protein] synthase II: fabF.
(7) 3-Ketopimeloyl-[acp] methyl ester => 3-Hydroxypimeloyl-[acp] methyl ester. 3-Ketopimeloyl-[acp] methyl ester + NADPH + H+ <=> 3-Hydroxypimeloyl-[acp] methyl ester + NADP+ (R10120, EC 1.1.1.100). Catalysed by 3-oxoacyl-[acyl-carrier protein] reductase: fabG.
(8) 3-Hydroxypimeloyl-[acp] methyl ester => Enoylpimeloyl-[acp] methyl ester. 3-Hydroxypimeloyl-[acp] methyl ester <=> Enoylpimeloyl-[acp] methyl ester + H2O (R10121, EC 4.2.1.59). Catalysed by 3-hydroxyacyl-[acyl-carrier-protein] dehydratase: fabZ.
(9) Enoylpimeloyl-[acp] methyl ester => Pimeloyl-[acyl-carrier protein] methyl ester. Enoylpimeloyl-[acp] methyl ester + NADPH + H+ <=> Pimeloyl-[acyl-carrier protein] methyl ester + NADP+ (R10122, EC 1.3.1.10). Catalysed by enoyl-[acyl-carrier protein] reductase I: HQN79_05855.
(10) Pimeloyl-[acyl-carrier protein] methyl ester => Pimeloyl-[acyl-carrier protein]. Pimeloyl-[acyl-carrier protein] methyl ester + H2O <=> Pimeloyl-[acyl-carrier protein] + Methanol (R09725, EC 3.1.1.85). Catalysed by pimeloyl-[acyl-carrier protein] methyl ester esterase: bioH (HQN79_00895).

[Pyrimidine ribonucleotide biosynthesis, UMP => UDP/UTP,CDP/CTP (module M00052, complete in this genome)]
(1) UMP <=> UDP. ATP + UMP <=> ADP + UDP (R00158, EC 2.7.4.22). Catalysed by uridylate kinase: pyrH (HQN79_06495).
(2) UDP <=> UTP. ATP + UDP <=> ADP + UTP (R00156, EC 2.7.4.6). Catalysed by nucleoside-diphosphate kinase: ndk (HQN79_03880).
(3) UTP => CTP. ATP + UTP + Ammonia <=> ADP + Orthophosphate + CTP (R00571, EC 6.3.4.2). Catalysed by CTP synthase: HQN79_06305. Alternatively: ATP + UTP + L-Glutamine + H2O <=> ADP + Orthophosphate + CTP + L-Glutamate (R00573, EC 6.3.4.2). Catalysed by CTP synthase: HQN79_06305.
(4) CTP <=> CDP. ATP + CDP <=> ADP + CTP (R00570, EC 2.7.4.6). Catalysed by nucleoside-diphosphate kinase: ndk.

[NAD biosynthesis, aspartate => quinolinate => NAD (module M00115, complete in this genome)]
(1) L-Aspartate => Iminoaspartate. L-Aspartate + Oxygen <=> Iminoaspartate + Hydrogen peroxide (R00481, EC 1.4.3.16). Catalysed by L-aspartate oxidase: nadB (HQN79_05130).
(2) Iminoaspartate => Quinolinate. Quinolinate + 2 H2O + Orthophosphate <=> Iminoaspartate + Glycerone phosphate (R04292, EC 2.5.1.72). Catalysed by quinolinate synthase: nadA (HQN79_07440).
(3) Quinolinate => Nicotinate D-ribonucleotide. Nicotinate D-ribonucleotide + Diphosphate + CO2 <=> Quinolinate + 5-Phospho-alpha-D-ribose 1-diphosphate (R03348, EC 2.4.2.19). Catalysed by nicotinate-nucleotide pyrophosphorylase (carboxylating): nadC (HQN79_07135).
(4) Nicotinate D-ribonucleotide => Deamino-NAD+. ATP + Nicotinate D-ribonucleotide <=> Diphosphate + Deamino-NAD+ (R03005, EC 2.7.7.18). Catalysed by nicotinate-nucleotide adenylyltransferase: nadD (HQN79_02715).
(5) Deamino-NAD+ => NAD+. ATP + Deamino-NAD+ + L-Glutamine + H2O <=> AMP + Diphosphate + NAD+ + L-Glutamate (R00257, EC 6.3.5.1). Catalysed by NAD+ synthase (glutamine-hydrolysing): HQN79_07160.

[Coenzyme A biosynthesis, pantothenate => CoA (module M00120, complete in this genome)]
(1) Pantothenate => D-4'-Phosphopantothenate. ATP + Pantothenate <=> ADP + D-4'-Phosphopantothenate (R03018, EC 2.7.1.33). Catalysed by type III pantothenate kinase: HQN79_01535.
(2) D-4'-Phosphopantothenate => (R)-4'-Phosphopantothenoyl-L-cysteine. CTP + D-4'-Phosphopantothenate + L-Cysteine <=> CMP + Diphosphate + (R)-4'-Phosphopantothenoyl-L-cysteine (R04231, EC 6.3.2.5). Catalysed by phosphopantothenoylcysteine decarboxylase / phosphopantothenate---cysteine ligase: coaBC (HQN79_01700).
(3) (R)-4'-Phosphopantothenoyl-L-cysteine => Pantetheine 4'-phosphate. (R)-4'-Phosphopantothenoyl-L-cysteine <=> Pantetheine 4'-phosphate + CO2 (R03269, EC 4.1.1.36). Catalysed by phosphopantothenoylcysteine decarboxylase / phosphopantothenate---cysteine ligase: coaBC.
(4) Pantetheine 4'-phosphate => Dephospho-CoA. ATP + Pantetheine 4'-phosphate <=> Diphosphate + Dephospho-CoA (R03035, EC 2.7.7.3). Catalysed by pantetheine-phosphate adenylyltransferase: coaD (HQN79_01600).
(5) Dephospho-CoA => CoA. ATP + Dephospho-CoA <=> ADP + CoA (R00130, EC 2.7.1.24). Catalysed by dephospho-CoA kinase: HQN79_03765.

[Biotin biosynthesis, pimeloyl-ACP/CoA => biotin (module M00123, complete in this genome)]
(1) Pimeloyl-[acyl-carrier protein] => 8-Amino-7-oxononanoate. Pimeloyl-[acyl-carrier protein] + L-Alanine <=> 8-Amino-7-oxononanoate + Acyl-carrier protein + CO2 (R10124, EC 2.3.1.47). Catalysed by 8-amino-7-oxononanoate synthase: bioF (HQN79_00930).
(2) New starting compound: Pimeloyl-CoA => 8-Amino-7-oxononanoate. Pimeloyl-CoA + L-Alanine <=> 8-Amino-7-oxononanoate + CoA + CO2 (R03210, EC 2.3.1.47). Catalysed by 8-amino-7-oxononanoate synthase: bioF.
(3) 8-Amino-7-oxononanoate => 7,8-Diaminononanoate. S-Adenosyl-L-methionine + 8-Amino-7-oxononanoate <=> S-Adenosyl-4-methylthio-2-oxobutanoate + 7,8-Diaminononanoate (R03231, EC 2.6.1.62). Catalysed by adenosylmethionine---8-amino-7-oxononanoate aminotransferase: bioA (HQN79_01880).
(4) 7,8-Diaminononanoate => Dethiobiotin. ATP + 7,8-Diaminononanoate + CO2 <=> ADP + Orthophosphate + Dethiobiotin (R03182, EC 6.3.3.3). Catalysed by dethiobiotin synthetase: bioD (HQN79_10755).
(5) Dethiobiotin => Biotin. Dethiobiotin + Sulfur donor + 2 S-Adenosyl-L-methionine + 2 e- + 2 H+ <=> Biotin + 2 L-Methionine + 2 5'-Deoxyadenosine (R01078, EC 2.8.1.6). Catalysed by biotin synthase: bioB (HQN79_00935).

[Molybdenum cofactor biosynthesis, GTP => molybdenum cofactor (module M00880, complete in this genome)]
(1) GTP => (8S)-3',8-Cyclo-7,8-dihydroguanosine 5'-triphosphate. GTP + S-Adenosyl-L-methionine + Reduced acceptor <=> (8S)-3',8-Cyclo-7,8-dihydroguanosine 5'-triphosphate + 5'-Deoxyadenosine + L-Methionine + Acceptor (R09394, EC 4.1.99.22). Catalysed by GTP 3',8-cyclase: moaA (HQN79_00780).
(2) (8S)-3',8-Cyclo-7,8-dihydroguanosine 5'-triphosphate => Precursor Z. (8S)-3',8-Cyclo-7,8-dihydroguanosine 5'-triphosphate + H2O <=> Precursor Z + Diphosphate (R11372, EC 4.6.1.17). Catalysed by cyclic pyranopterin monophosphate synthase: moaC (HQN79_00820).
(3) Precursor Z => Molybdopterin. Precursor Z + 2 Thiocarboxy-[sulfur-carrier protein] <=> Molybdopterin + 2 Sulfur-carrier protein (R09395, EC 2.8.1.12). Catalysed by molybdopterin synthase catalytic subunit: moaE (HQN79_00790).
(4) Molybdopterin => Adenylated molybdopterin. ATP + Molybdopterin <=> Diphosphate + Adenylated molybdopterin (R09726, EC 2.7.7.75). Catalysed by molybdopterin adenylyltransferase: mog (HQN79_04225).
(5) Adenylated molybdopterin => Molybdoenzyme molybdenum cofactor. Adenylated molybdopterin + Molybdate <=> Molybdoenzyme molybdenum cofactor + AMP + H2O (R09735, EC 2.10.1.1). Catalysed by molybdopterin molybdotransferase: HQN79_00795.

[Adenine ribonucleotide biosynthesis, IMP => ADP,ATP (module M00049, complete in this genome)]
(1) IMP => N6-(1,2-Dicarboxyethyl)-AMP. GTP + IMP + L-Aspartate <=> GDP + Orthophosphate + N6-(1,2-Dicarboxyethyl)-AMP (R01135, EC 6.3.4.4). Catalysed by adenylosuccinate synthase: HQN79_05555.
(2) N6-(1,2-Dicarboxyethyl)-AMP => AMP. N6-(1,2-Dicarboxyethyl)-AMP <=> Fumarate + AMP (R01083, EC 4.3.2.2). Catalysed by adenylosuccinate lyase: purB (HQN79_05770).
(3) AMP => ADP. ATP + AMP <=> 2 ADP (R00127, EC 2.7.4.3). Catalysed by adenylate kinase: adk (HQN79_11250).
(4) ADP => ATP. ATP + NDP <=> ADP + Nucleoside triphosphate (R00331, EC 2.7.4.6). Catalysed by nucleoside-diphosphate kinase: ndk.

[C1-unit interconversion, prokaryotes (module M00140, complete in this genome)]
(1) Tetrahydrofolate => 5,10-Methylenetetrahydrofolate. 5,10-Methylenetetrahydrofolate + Glycine + H2O <=> Tetrahydrofolate + L-Serine (R00945, EC 2.1.2.1). Catalysed by glycine hydroxymethyltransferase: HQN79_07520.
(2) 5,10-Methylenetetrahydrofolate <=> 5,10-Methenyltetrahydrofolate. 5,10-Methylenetetrahydrofolate + NADP+ <=> 5,10-Methenyltetrahydrofolate + NADPH (R01220, EC 1.5.1.5). Catalysed by methylenetetrahydrofolate dehydrogenase (NADP+) / methenyltetrahydrofolate cyclohydrolase: folD (HQN79_07930), folD (HQN79_11480).
(3) 5,10-Methenyltetrahydrofolate <=> 10-Formyltetrahydrofolate. 5,10-Methenyltetrahydrofolate + H2O <=> 10-Formyltetrahydrofolate + H+ (R01655, EC 3.5.4.9). Catalysed by methylenetetrahydrofolate dehydrogenase (NADP+) / methenyltetrahydrofolate cyclohydrolase: folD.
(4) 10-Formyltetrahydrofolate => Tetrahydrofolate. Tetrahydrofolate + Formate + ATP <=> ADP + Orthophosphate + 10-Formyltetrahydrofolate (R00943, EC 6.3.4.3). Catalysed by formate--tetrahydrofolate ligase: HQN79_03740.

[Lipoic acid biosynthesis, plants and bacteria, octanoyl-ACP => dihydrolipoyl-E2/H (module M00881, complete in this genome)]
(1) Octanoyl-[acp] => [Lipoyl-carrier protein E2]-N6-octanoyl-L-lysine. Octanoyl-[acp] + Lipoyl-carrier protein E2 <=> [Lipoyl-carrier protein E2]-N6-octanoyl-L-lysine + Acyl-carrier protein (R12427, EC 2.3.1.181). Catalysed by lipoyl(octanoyl) transferase: lipB (HQN79_08915).
(2) [Lipoyl-carrier protein E2]-N6-octanoyl-L-lysine => Enzyme N6-(dihydrolipoyl)lysine. [Lipoyl-carrier protein E2]-N6-octanoyl-L-lysine + [Fe-S] cluster scaffold protein carrying a [4Fe-4S]2+ cluster + 2 S-Adenosyl-L-methionine + 2 Reduced [2Fe-2S] ferredoxin + 8 H+ <=> Enzyme N6-(dihydrolipoyl)lysine + [Fe-S] cluster scaffold protein + 2 Hydrogen sulfide + 4 Fe2+ + 2 L-Methionine + 2 5'-Deoxyadenosine + 2 Oxidized [2Fe-2S] ferredoxin (R12423, EC 2.8.1.8). Catalysed by lipoyl synthase: lipA (HQN79_08920).
(3) From the substrate of step 1: Octanoyl-[acp] => [Glycine cleavage system H]-N6-octanoyl-L-lysine. Octanoyl-[acp] + Glycine cleavage system H <=> [Glycine cleavage system H]-N6-octanoyl-L-lysine + Acyl-carrier protein (R12428, EC 2.3.1.181). Catalysed by lipoyl(octanoyl) transferase: lipB.
(4) [Glycine cleavage system H]-N6-octanoyl-L-lysine => Dihydrolipoylprotein. [Glycine cleavage system H]-N6-octanoyl-L-lysine + [Fe-S] cluster scaffold protein carrying a [4Fe-4S]2+ cluster + 2 S-Adenosyl-L-methionine + 2 Reduced [2Fe-2S] ferredoxin + 8 H+ <=> Dihydrolipoylprotein + [Fe-S] cluster scaffold protein + 2 Hydrogen sulfide + 4 Fe2+ + 2 L-Methionine + 2 5'-Deoxyadenosine + 2 Oxidized [2Fe-2S] ferredoxin (R12424, EC 2.8.1.8). Catalysed by lipoyl synthase: lipA.

[Glutathione biosynthesis, glutamate => glutathione (module M00118, complete in this genome)]
(1) L-Glutamate => gamma-L-Glutamyl-L-cysteine. ATP + L-Glutamate + L-Cysteine <=> ADP + Orthophosphate + gamma-L-Glutamyl-L-cysteine (R00894, EC 6.3.2.2). Catalysed by glutamate---cysteine ligase: gshA (HQN79_02455).
(2) gamma-L-Glutamyl-L-cysteine => Glutathione. ATP + gamma-L-Glutamyl-L-cysteine + Glycine <=> ADP + Orthophosphate + Glutathione (R00497, EC 6.3.2.3). Catalysed by glutathione synthase: gshB (HQN79_02450), gshB (HQN79_07740).

[Riboflavin biosynthesis, plants and bacteria, GTP => riboflavin/FMN/FAD (module M00125, partly present)]
(1) GTP => 2,5-Diamino-6-(5-phospho-D-ribosylamino)pyrimidin-4(3H)-one. GTP + 4 H2O <=> Formate + 2,5-Diamino-6-(5-phospho-D-ribosylamino)pyrimidin-4(3H)-one + 2 Orthophosphate (R00425, EC 3.5.4.25). Catalysed by 3,4-dihydroxy 2-butanone 4-phosphate synthase / GTP cyclohydrolase II: ribB (HQN79_07500).
(2) 2,5-Diamino-6-(5-phospho-D-ribosylamino)pyrimidin-4(3H)-one => 5-Amino-6-(5'-phosphoribosylamino)uracil. 2,5-Diamino-6-(5-phospho-D-ribosylamino)pyrimidin-4(3H)-one + H2O <=> 5-Amino-6-(5'-phosphoribosylamino)uracil + Ammonia (R03459, EC 3.5.4.26). Catalysed by diaminohydroxyphosphoribosylaminopyrimidine deaminase / 5-amino-6-(5-phosphoribosylamino)uracil reductase: ribD (HQN79_07510).
(3) 5-Amino-6-(5'-phosphoribosylamino)uracil => 5-Amino-6-(5'-phospho-D-ribitylamino)uracil. 5-Amino-6-(5'-phospho-D-ribitylamino)uracil + NADP+ <=> 5-Amino-6-(5'-phosphoribosylamino)uracil + NADPH + H+ (R03458, EC 1.1.1.193). Catalysed by diaminohydroxyphosphoribosylaminopyrimidine deaminase / 5-amino-6-(5-phosphoribosylamino)uracil reductase: ribD.
(4) 5-Amino-6-(5'-phospho-D-ribitylamino)uracil => 5-Amino-6-(1-D-ribitylamino)uracil. Reaction R07280. No gene is listed for this step.
(5) New starting compound: D-Ribulose 5-phosphate => L-3,4-Dihydroxybutan-2-one 4-phosphate. D-Ribulose 5-phosphate <=> L-3,4-Dihydroxybutan-2-one 4-phosphate + Formate (R07281, EC 4.1.99.12). Catalysed by 3,4-dihydroxy 2-butanone 4-phosphate synthase / GTP cyclohydrolase II: ribB.
(6) 5-Amino-6-(1-D-ribitylamino)uracil + L-3,4-Dihydroxybutan-2-one 4-phosphate => 6,7-Dimethyl-8-(D-ribityl)lumazine. 5-Amino-6-(1-D-ribitylamino)uracil + L-3,4-Dihydroxybutan-2-one 4-phosphate <=> 6,7-Dimethyl-8-(D-ribityl)lumazine + 2 H2O + Orthophosphate (R04457, EC 2.5.1.78). Catalysed by 6,7-dimethyl-8-ribityllumazine synthase: ribE (HQN79_07495).
(7) 6,7-Dimethyl-8-(D-ribityl)lumazine => Riboflavin. 2 6,7-Dimethyl-8-(D-ribityl)lumazine <=> Riboflavin + 5-Amino-6-(1-D-ribitylamino)uracil (R00066, EC 2.5.1.9). Catalysed by riboflavin synthase: HQN79_07505.
(8) Riboflavin => FMN. ATP + Riboflavin <=> ADP + FMN (R00549, EC 2.7.1.26). Catalysed by riboflavin kinase / FMN adenylyltransferase: ribF (HQN79_02755).
(9) FMN => FAD. ATP + FMN <=> Diphosphate + FAD (R00161, EC 2.7.7.2). Catalysed by riboflavin kinase / FMN adenylyltransferase: ribF.

[Ubiquinone biosynthesis, prokaryotes, chorismate (+ polyprenyl-PP) => ubiquinol (module M00117, partly present)]
(1) Chorismate <=> 4-Hydroxybenzoate. 4-Hydroxybenzoate + Pyruvate <=> Chorismate (R01302, EC 4.1.3.40). Catalysed by chorismate lyase: HQN79_11760.
(2) 4-Hydroxybenzoate + all-trans-Polyprenyl diphosphate => 4-Hydroxy-3-polyprenylbenzoate. all-trans-Polyprenyl diphosphate + 4-Hydroxybenzoate <=> 4-Hydroxy-3-polyprenylbenzoate + Diphosphate (R05000, EC 2.5.1.39). Catalysed by 4-hydroxybenzoate polyprenyltransferase: ubiA (HQN79_11775).
(3) 4-Hydroxy-3-polyprenylbenzoate => 2-Polyprenylphenol. Reaction R04985. No gene is listed for this step.
(4) 2-Polyprenylphenol => 2-Polyprenyl-6-hydroxyphenol. 2-Polyprenylphenol + NADPH + H+ + Oxygen <=> 2-Polyprenyl-6-hydroxyphenol + NADP+ + H2O (R08768, EC 1.14.13.240). Catalysed by 2-polyprenylphenol 6-hydroxylase: HQN79_07595.
(5) 2-Polyprenyl-6-hydroxyphenol => 2-Polyprenyl-6-methoxyphenol. 2-Polyprenyl-6-hydroxyphenol + S-Adenosyl-L-methionine <=> 2-Polyprenyl-6-methoxyphenol + S-Adenosyl-L-homocysteine (R08769, EC 2.1.1.222). Catalysed by 2-polyprenyl-6-hydroxyphenyl methylase / 3-demethylubiquinone-9 3-methyltransferase: ubiG (HQN79_05890).
(6) 2-Polyprenyl-6-methoxyphenol => 2-Methoxy-6-all-trans-polyprenyl-1,4-benzoquinol. 2-Polyprenyl-6-methoxyphenol + Oxygen <=> 2-Methoxy-6-all-trans-polyprenyl-1,4-benzoquinol + H2O (R12658, EC 1.14.13.-). Catalysed by 2-octaprenyl-6-methoxyphenol hydroxylase: HQN79_07600.
(7) 2-Methoxy-6-all-trans-polyprenyl-1,4-benzoquinol => 5-Methoxy-2-methyl-3-(all-trans-polyprenyl)benzene-1,4-diol. S-Adenosyl-L-methionine + 2-Methoxy-6-all-trans-polyprenyl-1,4-benzoquinol <=> S-Adenosyl-L-homocysteine + 5-Methoxy-2-methyl-3-(all-trans-polyprenyl)benzene-1,4-diol (R09737, EC 2.1.1.201). Catalysed by demethylmenaquinone methyltransferase / 2-methoxy-6-polyprenyl-1,4-benzoquinol methylase: ubiE (HQN79_10080).
(8) 5-Methoxy-2-methyl-3-(all-trans-polyprenyl)benzene-1,4-diol => 3-Demethylubiquinol. Reaction R12067. No gene is listed for this step.
(9) 3-Demethylubiquinol => Ubiquinol. S-Adenosyl-L-methionine + 3-Demethylubiquinol <=> S-Adenosyl-L-homocysteine + Ubiquinol (R12657, EC 2.1.1.64). Catalysed by 2-polyprenyl-6-hydroxyphenyl methylase / 3-demethylubiquinone-9 3-methyltransferase: ubiG.

[Tetrahydrofolate biosynthesis, mediated by ribA and trpF, GTP => THF (module M00840, partly present)]
(1) GTP => 2,5-Diamino-6-(5-phospho-D-ribosylamino)pyrimidin-4(3H)-one. Reaction R00425 (ribB), as in step 1 of module M00125.
(2) 2,5-Diamino-6-(5-phospho-D-ribosylamino)pyrimidin-4(3H)-one => Dihydroneopterin phosphate. Reaction R11072. No gene is listed for this step.
(3) Dihydroneopterin phosphate => 7,8-Dihydroneopterin. Reaction R04621. No gene is listed for this step.
(4) 7,8-Dihydroneopterin => 6-(Hydroxymethyl)-7,8-dihydropterin. 7,8-Dihydroneopterin <=> Glycolaldehyde + 6-(Hydroxymethyl)-7,8-dihydropterin (R03504, EC 4.1.2.25). Catalysed by 7,8-dihydroneopterin aldolase/epimerase/oxygenase: folB (HQN79_02525).
(5) 6-(Hydroxymethyl)-7,8-dihydropterin => 6-Hydroxymethyl-7,8-dihydropterin diphosphate. ATP + 6-(Hydroxymethyl)-7,8-dihydropterin <=> AMP + 6-Hydroxymethyl-7,8-dihydropterin diphosphate (R03503, EC 2.7.6.3). Catalysed by 2-amino-4-hydroxy-6-hydroxymethyldihydropteridine diphosphokinase: folK (HQN79_08555).
(6) From the product of step 4: 6-(Hydroxymethyl)-7,8-dihydropterin => Dihydropteroate. 6-(Hydroxymethyl)-7,8-dihydropterin + 4-Aminobenzoate <=> Dihydropteroate + H2O (R03066, EC 2.5.1.15). Catalysed by dihydropteroate synthase: folP (HQN79_04430).
(7) From the product of step 5: 6-Hydroxymethyl-7,8-dihydropterin diphosphate => Dihydropteroate. 6-Hydroxymethyl-7,8-dihydropterin diphosphate + 4-Aminobenzoate <=> Diphosphate + Dihydropteroate (R03067, EC 2.5.1.15). Catalysed by dihydropteroate synthase: folP.
(8) Dihydropteroate => Dihydrofolate. ATP + Dihydropteroate + L-Glutamate <=> ADP + Orthophosphate + Dihydrofolate (R02237, EC 6.3.2.12, 6.3.2.17). Catalysed by dihydrofolate synthase / folylpolyglutamate synthase: folC (HQN79_04395).
(9) Dihydrofolate <=> Tetrahydrofolate. Tetrahydrofolate + NAD+ <=> Dihydrofolate + NADH + H+ (R00936, EC 1.5.1.3). Catalysed by dihydrofolate reductase: folA (HQN79_03550). Alternatively: Tetrahydrofolate + NADP+ <=> Dihydrofolate + NADPH + H+ (R00939, EC 1.5.1.3). Catalysed by dihydrofolate reductase: folA.

[Thiamine biosynthesis, prokaryotes, AIR (+ DXP/glycine) => TMP/TPP (module M00895, partly present)]
(1) Sulfur-carrier protein => Adenylyl-[sulfur-carrier protein]. Reaction R07459. No gene is listed for this step.
(2) Adenylyl-[sulfur-carrier protein] => Thiocarboxy-[sulfur-carrier protein]. [Enzyme]-S-sulfanylcysteine + Adenylyl-[sulfur-carrier protein] + Reduced acceptor <=> AMP + Thiocarboxy-[sulfur-carrier protein] + [Enzyme]-cysteine + Acceptor (R07461, EC 2.8.1.4). Catalysed by tRNA uracil 4-sulfurtransferase: thiI (HQN79_08510).
(3) New starting compound: Glycine => Iminoglycine. Glycine + Oxygen <=> Iminoglycine + Hydrogen peroxide (R07463, EC 1.4.3.19). Catalysed by glycine oxidase: HQN79_06650.
(4) 1-Deoxy-D-xylulose 5-phosphate + Iminoglycine + Thiocarboxy-[sulfur-carrier protein] => 2-[(2R,5Z)-2-Carboxy-4-methylthiazol-5(2H)-ylidene]ethyl phosphate. 1-Deoxy-D-xylulose 5-phosphate + Iminoglycine + Thiocarboxy-[sulfur-carrier protein] <=> 2-[(2R,5Z)-2-Carboxy-4-methylthiazol-5(2H)-ylidene]ethyl phosphate + Sulfur-carrier protein + 2 H2O (R10247, EC 2.8.1.10). Catalysed by thiazole synthase: HQN79_06640.
(5) 2-[(2R,5Z)-2-Carboxy-4-methylthiazol-5(2H)-ylidene]ethyl phosphate => 2-(2-Carboxy-4-methylthiazol-5-yl)ethyl phosphate. Reaction R09977. No gene is listed for this step.
(6) New starting compound: Aminoimidazole ribotide => 4-Amino-2-methyl-5-(phosphooxymethyl)pyrimidine. Aminoimidazole ribotide + S-Adenosyl-L-methionine <=> 4-Amino-2-methyl-5-(phosphooxymethyl)pyrimidine + 5'-Deoxyadenosine + L-Methionine + Formate + CO (R03472, EC 4.1.99.17). Catalysed by phosphomethylpyrimidine synthase: thiC (HQN79_06655).
(7) 4-Amino-2-methyl-5-(phosphooxymethyl)pyrimidine => 4-Amino-5-hydroxymethyl-2-methylpyrimidine diphosphate. ATP + 4-Amino-2-methyl-5-(phosphooxymethyl)pyrimidine <=> ADP + 4-Amino-5-hydroxymethyl-2-methylpyrimidine diphosphate (R04509, EC 2.7.4.7). Catalysed by hydroxymethylpyrimidine/phosphomethylpyrimidine kinase: thiD (HQN79_00705).
(8) 4-Amino-5-hydroxymethyl-2-methylpyrimidine diphosphate + 2-(2-Carboxy-4-methylthiazol-5-yl)ethyl phosphate => Thiamin monophosphate. 4-Amino-5-hydroxymethyl-2-methylpyrimidine diphosphate + 2-(2-Carboxy-4-methylthiazol-5-yl)ethyl phosphate <=> Thiamin monophosphate + Diphosphate + CO2 (R10712, EC 2.5.1.3). Catalysed by thiamine-phosphate pyrophosphorylase: HQN79_07775.
(9) Thiamin monophosphate => Thiamin diphosphate. ATP + Thiamin monophosphate <=> ADP + Thiamin diphosphate (R00617, EC 2.7.4.16). Catalysed by thiamine-monophosphate kinase: thiL (HQN79_07485).

[De novo pyrimidine biosynthesis, glutamine (+ PRPP) => UMP (module M00051, partly present)]
(1) L-Glutamine => Carbamoyl phosphate. 2 ATP + L-Glutamine + HCO3- + H2O <=> 2 ADP + Orthophosphate + L-Glutamate + Carbamoyl phosphate (R00575, EC 6.3.5.5). Catalysed by carbamoyl-phosphate synthase large subunit: carB (HQN79_05055); carbamoyl-phosphate synthase small subunit: carA (HQN79_05050).
(2) Carbamoyl phosphate => N-Carbamoyl-L-aspartate. Carbamoyl phosphate + L-Aspartate <=> Orthophosphate + N-Carbamoyl-L-aspartate (R01397, EC 2.1.3.2). Catalysed by aspartate carbamoyltransferase catalytic subunit: HQN79_02425.
(3) N-Carbamoyl-L-aspartate => (S)-Dihydroorotate. (S)-Dihydroorotate + H2O <=> N-Carbamoyl-L-aspartate (R01993, EC 3.5.2.3). Catalysed by dihydroorotase: HQN79_01855, HQN79_02420.
(4) (S)-Dihydroorotate => Orotate. (S)-Dihydroorotate + NAD+ <=> Orotate + H+ + NADH (R01869, EC 1.3.1.14). Catalysed by dihydroorotate dehydrogenase (NAD+) catalytic subunit: HQN79_01495.
(5) Orotate + 5-Phospho-alpha-D-ribose 1-diphosphate => Orotidine 5'-phosphate. Orotidine 5'-phosphate + Diphosphate <=> Orotate + 5-Phospho-alpha-D-ribose 1-diphosphate (R01870, EC 2.4.2.10). Catalysed by orotate phosphoribosyltransferase: pyrE (HQN79_01810).
(6) Orotidine 5'-phosphate => UMP. Orotidine 5'-phosphate <=> UMP + CO2 (R00965, EC 4.1.1.23). Catalysed by orotidine-5'-phosphate decarboxylase: pyrF (HQN79_05950).

[Pyridoxal phosphate biosynthesis, erythrose-4P => pyridoxal-P (module M00124, partly present)]
(1) D-Erythrose 4-phosphate <=> 4-Phospho-D-erythronate. Reaction R01825. No gene is listed for this step.
(2) 4-Phospho-D-erythronate <=> 2-Oxo-3-hydroxy-4-phosphobutanoate. 4-Phospho-D-erythronate + NAD+ <=> 2-Oxo-3-hydroxy-4-phosphobutanoate + NADH + H+ (R04210, EC 1.1.1.290). Catalysed by erythronate-4-phosphate dehydrogenase: HQN79_02890.
(3) 2-Oxo-3-hydroxy-4-phosphobutanoate <=> O-Phospho-4-hydroxy-L-threonine. O-Phospho-4-hydroxy-L-threonine + 2-Oxoglutarate <=> 2-Oxo-3-hydroxy-4-phosphobutanoate + L-Glutamate (R05085, EC 2.6.1.52). Catalysed by phosphoserine aminotransferase: serC (HQN79_05900).
(4) O-Phospho-4-hydroxy-L-threonine => 2-Amino-3-oxo-4-phosphonooxybutyrate. O-Phospho-4-hydroxy-L-threonine + NAD+ <=> 2-Amino-3-oxo-4-phosphonooxybutyrate + NADH + H+ (R05681, EC 1.1.1.262). Catalysed by 4-hydroxythreonine-4-phosphate dehydrogenase: pdxA (HQN79_08980).
(5) 2-Amino-3-oxo-4-phosphonooxybutyrate => 3-Amino-2-oxopropyl phosphate. 2-Amino-3-oxo-4-phosphonooxybutyrate <=> 3-Amino-2-oxopropyl phosphate + CO2 (R07406, EC 1.1.1.262). Catalysed by 4-hydroxythreonine-4-phosphate dehydrogenase: pdxA.
(6) 3-Amino-2-oxopropyl phosphate => Pyridoxine phosphate. 3-Amino-2-oxopropyl phosphate + 1-Deoxy-D-xylulose 5-phosphate <=> Pyridoxine phosphate + Orthophosphate + 2 H2O (R05838, EC 2.6.99.2). Catalysed by pyridoxine 5-phosphate synthase: pdxJ (HQN79_05170).
(7) Pyridoxine phosphate => Pyridoxal phosphate. Pyridoxine phosphate + Oxygen <=> Hydrogen peroxide + Pyridoxal phosphate (R00278, EC 1.4.3.5). Catalysed by pyridoxamine 5'-phosphate oxidase: pdxH (HQN79_11385).

[Pantothenate biosynthesis, valine/L-aspartate => pantothenate (module M00119, partly present)]
(1) L-Valine <=> 3-Methyl-2-oxobutanoic acid. L-Valine + 2-Oxoglutarate <=> 3-Methyl-2-oxobutanoic acid + L-Glutamate (R01214, EC 2.6.1.42). Catalysed by branched-chain amino acid aminotransferase: HQN79_03105.
(2) 3-Methyl-2-oxobutanoic acid => 2-Dehydropantoate. 5,10-Methylenetetrahydrofolate + 3-Methyl-2-oxobutanoic acid + H2O <=> Tetrahydrofolate + 2-Dehydropantoate (R01226, EC 2.1.2.11). Catalysed by 3-methyl-2-oxobutanoate hydroxymethyltransferase: panB (HQN79_08550).
(3) 2-Dehydropantoate => (R)-Pantoate. Reaction R02472. No gene is listed for this step.
(4) New starting compound: L-Aspartate => beta-Alanine. L-Aspartate <=> beta-Alanine + CO2 (R00489, EC 4.1.1.11). Catalysed by aspartate 1-decarboxylase: HQN79_08530.
(5) (R)-Pantoate + beta-Alanine => Pantothenate. ATP + (R)-Pantoate + beta-Alanine <=> AMP + Diphosphate + Pantothenate (R02473, EC 6.3.2.1). Catalysed by pantoate--beta-alanine ligase: HQN79_08545.

[Further reactions]
  Hydrogenobyrinate a,c diamide => Cob(II)yrinate a,c diamide. Hydrogenobyrinate a,c diamide + Cobalt ion + ATP + H2O <=> Cob(II)yrinate a,c diamide + Orthophosphate + ADP + H+ (R05227, EC 6.6.1.2). Catalysed by cobaltochelatase CobN: cobN (HQN79_11350).
  1,4-Dihydroxy-2-naphthoate + all-trans-Polyprenyl diphosphate => Demethylmenaquinol. all-trans-Polyprenyl diphosphate + 1,4-Dihydroxy-2-naphthoate <=> Demethylmenaquinol + Diphosphate + CO2 (R10757, EC 2.5.1.74). Catalysed by 1,4-dihydroxy-2-naphthoate polyprenyltransferase: HQN79_06750.
  Demethylmenaquinol => Menaquinol. Demethylmenaquinol + S-Adenosyl-L-methionine <=> Menaquinol + S-Adenosyl-L-homocysteine (R09736, EC 2.1.1.163). Catalysed by demethylmenaquinone methyltransferase / 2-methoxy-6-polyprenyl-1,4-benzoquinol methylase: ubiE.
  Coproporphyrin III => Fe-coproporphyrin III. Fe-coproporphyrin III + 2 H+ <=> Coproporphyrin III + Fe2+ (R11329, EC 4.99.1.9). Catalysed by protoporphyrin/coproporphyrin ferrochelatase: HQN79_02240.
  D-Glucose 1-phosphate => UDP-glucose. UTP + D-Glucose 1-phosphate <=> Diphosphate + UDP-glucose (R00289, EC 2.7.7.9). Catalysed by UTP--glucose-1-phosphate uridylyltransferase: galU (HQN79_09610).
  UDP-glucose => UDP-glucuronate. UDP-glucose + H2O + 2 NAD+ <=> UDP-glucuronate + 2 NADH + 2 H+ (R00286, EC 1.1.1.22). Catalysed by UDPglucose 6-dehydrogenase: HQN79_09455, HQN79_09620.
  8-Amino-7-(carboxyamino)nonanoate => Dethiobiotin. 8-Amino-7-(carboxyamino)nonanoate + ATP <=> Dethiobiotin + ADP + Orthophosphate (R12934, EC 6.3.3.3). Catalysed by dethiobiotin synthetase: bioD.
  4-Amino-4-deoxychorismate => 4-Aminobenzoate. 4-Amino-4-deoxychorismate <=> 4-Aminobenzoate + Pyruvate (R05553, EC 4.1.3.38). Catalysed by 4-amino-4-deoxychorismate lyase: pabC (HQN79_04760).
  GTP => 7,8-Dihydroneopterin 3'-triphosphate. GTP + H2O <=> 7,8-Dihydroneopterin 3'-triphosphate + Formate (R00424, EC 3.5.4.16). Catalysed by GTP cyclohydrolase IB: HQN79_10485.
  7,8-Dihydroneopterin 3'-triphosphate => 6-Pyruvoyltetrahydropterin. 7,8-Dihydroneopterin 3'-triphosphate <=> 6-Pyruvoyltetrahydropterin + Triphosphate (R04286, EC 4.2.3.12). Catalysed by 6-pyruvoyltetrahydropterin/6-carboxytetrahydropterin synthase: queD (HQN79_07465).
  4-Methyl-5-(2-phosphooxyethyl)thiazole + 4-Amino-5-hydroxymethyl-2-methylpyrimidine diphosphate => Thiamin monophosphate. 4-Amino-5-hydroxymethyl-2-methylpyrimidine diphosphate + 4-Methyl-5-(2-phosphooxyethyl)thiazole <=> Diphosphate + Thiamin monophosphate (R03223, EC 2.5.1.3). Catalysed by thiamine-phosphate pyrophosphorylase: HQN79_07775.
  NAD+ => NADP+. ATP + NAD+ <=> ADP + NADP+ (R00104, EC 2.7.1.23). Catalysed by NAD+ kinase: HQN79_05015.
  6-Hydroxymethyl-7,8-dihydropterin diphosphate => N-[(7,8-Dihydropterin-6-yl)methyl]-4-(beta-D-ribofuranosyl)aniline 5'-phosphate. 6-Hydroxymethyl-7,8-dihydropterin diphosphate + 4-(beta-D-Ribofuranosyl)aniline 5'-phosphate <=> N-[(7,8-Dihydropterin-6-yl)methyl]-4-(beta-D-ribofuranosyl)aniline 5'-phosphate + Diphosphate (R10339, EC 2.5.1.105). Catalysed by 7,8-dihydropterin-6-yl-methyl-4-(beta-D-ribofuranosyl)aminobenzene 5'-phosphate synthase: HQN79_00445.
  Dihydrofolate <=> Folate. Dihydrofolate + NAD+ <=> Folate + NADH + H+ (R02235, EC 1.5.1.3). Catalysed by dihydrofolate reductase: folA.
  Folate => Tetrahydrofolate. Tetrahydrofolate + 2 NAD+ <=> Folate + 2 NADH + 2 H+ (R00937, EC 1.5.1.3). Catalysed by dihydrofolate reductase: folA.
  Tetrahydrofolate <=> THF-L-glutamate. ATP + Tetrahydrofolate + L-Glutamate <=> ADP + Orthophosphate + THF-L-glutamate (R00942, EC 6.3.2.17). Catalysed by dihydrofolate synthase / folylpolyglutamate synthase: folC.
  Folate => Tetrahydrofolate. Tetrahydrofolate + 2 NADP+ <=> Folate + 2 NADPH + 2 H+ (R00940, EC 1.5.1.3). Catalysed by dihydrofolate reductase: folA.
  Dihydrofolate <=> Folate. Dihydrofolate + NADP+ <=> Folate + NADPH + H+ (R02236, EC 1.5.1.3). Catalysed by dihydrofolate reductase: folA.
  UDP-glucuronate <=> UDP-D-galacturonate (R01385, EC 5.1.3.6). Catalysed by UDP-glucuronate 4-epimerase: HQN79_09450.
  4-Amino-5-hydroxymethyl-2-methylpyrimidine => 4-Amino-2-methyl-5-(phosphooxymethyl)pyrimidine. ATP + 4-Amino-5-hydroxymethyl-2-methylpyrimidine <=> ADP + 4-Amino-2-methyl-5-(phosphooxymethyl)pyrimidine (R03471, EC 2.7.1.49). Catalysed by hydroxymethylpyrimidine/phosphomethylpyrimidine kinase: thiD.
  Enzyme N6-(dihydrolipoyl)lysine <=> Enzyme N6-(lipoyl)lysine. Enzyme N6-(dihydrolipoyl)lysine + NAD+ <=> Enzyme N6-(lipoyl)lysine + NADH + H+ (R07618, EC 1.8.1.4). Catalysed by dihydrolipoyl dehydrogenase: lpdA (HQN79_07090), HQN79_08500.
  L-Methionine => S-Adenosyl-L-methionine. Orthophosphate + Diphosphate + S-Adenosyl-L-methionine <=> ATP + L-Methionine + H2O (R00177, EC 2.5.1.6). Catalysed by S-adenosylmethionine synthetase: HQN79_02470.
  Cob(I)alamin => Cobamide coenzyme. ATP + Cob(I)alamin <=> Triphosphate + Cobamide coenzyme (R01492, EC 2.5.1.17). Catalysed by cob(I)alamin adenosyltransferase: cobO.
  5,6,7,8-Tetrahydromethanopterin => Tetrahydrosarcinapterin. ATP + 5,6,7,8-Tetrahydromethanopterin + L-Glutamate <=> ADP + Orthophosphate + Tetrahydrosarcinapterin (R09594, EC 6.3.2.33). Catalysed by tetrahydromethanopterin:alpha-L-glutamate ligase: HQN79_09935.
  7,8-Dihydrobiopterin => Tetrahydrobiopterin. Tetrahydrobiopterin + NADP+ <=> 7,8-Dihydrobiopterin + NADPH + H+ (R11765, EC 1.5.1.3). Catalysed by dihydrofolate reductase: folA.
  THF-polyglutamate <=> THF-polyglutamate. ATP + THF-polyglutamate(n) + L-Glutamate <=> ADP + Orthophosphate + THF-polyglutamate(n+1) (R04241, EC 6.3.2.17). Catalysed by dihydrofolate synthase / folylpolyglutamate synthase: folC.

[Modules complete in this genome]
  Adenine ribonucleotide biosynthesis, IMP => ADP,ATP (M00049)
  Pyrimidine ribonucleotide biosynthesis, UMP => UDP/UTP,CDP/CTP (M00052)
  C1-unit interconversion, prokaryotes (M00140)
  NAD biosynthesis, aspartate => quinolinate => NAD (M00115)
  Glutathione biosynthesis, glutamate => glutathione (M00118)
  Coenzyme A biosynthesis, pantothenate => CoA (M00120)
  Heme biosynthesis, plants and bacteria, glutamate => heme (M00121)
  Cobalamin biosynthesis, cobyrinate a,c-diamide => cobalamin (M00122)
  Biotin biosynthesis, pimeloyl-ACP/CoA => biotin (M00123)
  Pimeloyl-ACP biosynthesis, BioC-BioH pathway, malonyl-ACP => pimeloyl-ACP (M00572)
  Lipoic acid biosynthesis, plants and bacteria, octanoyl-ACP => dihydrolipoyl-E2/H (M00881)
  Molybdenum cofactor biosynthesis, GTP => molybdenum cofactor (M00880)
